Pathway: Peroxisome - Mesorhizobium sp. Pch-S
KEGG pathway mesp04146
Organism: Mesorhizobium sp. Pch-S (Prokaryotes > Bacteria > Alphaproteobacteria > Mesorhizobium)
Projected from a reference pathway through KEGG orthologs, so not all of it need apply to this organism.
Class: Cellular Processes > Transport and catabolism

[Genes]
C1M53_19575: carnitine dehydratase [K01796; EC 5.1.99.4]
C1M53_11230: long-chain fatty acid--CoA ligase [K01897; EC 6.2.1.3]
C1M53_29025: long-chain fatty acid--CoA ligase [K01897; EC 6.2.1.3]
C1M53_11170: NAD(+) diphosphatase [K03426; EC 3.6.1.22]
C1M53_18665: serine--glyoxylate aminotransferase [K00830; EC 2.6.1.44, 2.6.1.45, 2.6.1.51]
C1M53_31130: NADP-dependent isocitrate dehydrogenase [K00031; EC 1.1.1.42]
C1M53_19120: hydroxymethylglutaryl-CoA lyase [K01640; EC 4.1.3.4]
C1M53_00910: superoxide dismutase [K04564; EC 1.15.1.1]
